One subsystem of Gut microbiome atlas model msp_1276, a genome-scale metabolic model of Succinatimonas hippei (metagenomic species pangenome msp_1276): 4 reactions.
The model file names no subsystems; reactions are grouped by the subsystem or pathway that their identifiers have in BiGG, VMH, KEGG or MetaCyc, so a group may be only a fragment of its pathway.

reaction | equation | compartment | EC | gene rule | PMID
D-Gluconate:NAD+ 5-oxidoreductase | NADH + H+ + 5-Dehydrogluconate → NAD + GLCN | cytosol | 1.1.1.69 | - | -
D-Gluconate:NADP+ 5-oxidoreductase | NADPH + H+ + 5-Dehydrogluconate → NADP + GLCN | cytosol | 1.1.1.69 | - | -
L-Idonate:NAD oxidoreductase | NADH + H+ + 5-Dehydrogluconate → NAD + L-Idonate | cytosol | 1.1.1.264 | - | -
L-Idonate:NADP oxidoreductase | NADPH + H+ + 5-Dehydrogluconate → NADP + L-Idonate | cytosol | 1.1.1.128, 1.1.1.264 | - | -

Subsystem: L-idonate degradation